Metabolic pathways - Vibrio furnissii (part 4 of 9)
KEGG pathway vfu01100
Organism: Vibrio furnissii (Prokaryotes > Bacteria > other Gammaproteobacteria > Vibrio)
Projected from a reference pathway through KEGG orthologs, so not all of it need apply to this organism.

Biotin biosynthesis, pimeloyl-ACP/CoA => biotin (module M00123, complete in this genome)
Step 3: 8-Amino-7-oxononanoate <=> 7,8-Diaminononanoate. S-Adenosyl-L-methionine + 8-Amino-7-oxononanoate <=> S-Adenosyl-4-methylthio-2-oxobutanoate + 7,8-Diaminononanoate (R03231, EC 2.6.1.62). Catalysed by adenosylmethionine---8-amino-7-oxononanoate aminotransferase: vfu_A01566.
Step 4: 7,8-Diaminononanoate <=> Dethiobiotin. ATP + 7,8-Diaminononanoate + CO2 <=> ADP + Orthophosphate + Dethiobiotin (R03182, EC 6.3.3.3). Catalysed by dethiobiotin synthetase: vfu_A01571.
Step 5: Dethiobiotin <=> Biotin. Dethiobiotin + Sulfur donor + 2 S-Adenosyl-L-methionine + 2 e- + 2 H+ <=> Biotin + 2 L-Methionine + 2 5'-Deoxyadenosine (R01078, EC 2.8.1.6). Catalysed by biotin synthase: vfu_A01567.

Galacturonate degradation, bacteria, galacturonate => pyruvate + glyceraldehyde-3P (module M00631, complete in this genome)
Step 1: D-Galacturonate <=> D-Tagaturonate (R01983, EC 5.3.1.12). Catalysed by glucuronate isomerase: vfu_B01474.
Step 2: D-Tagaturonate <=> D-Altronate. D-Altronate + NAD+ <=> D-Tagaturonate + NADH + H+ (R02555, EC 1.1.1.58). Catalysed by tagaturonate reductase: vfu_B01473.
Step 3: D-Altronate <=> 2-Dehydro-3-deoxy-D-gluconate. D-Altronate <=> 2-Dehydro-3-deoxy-D-gluconate + H2O (R01540, EC 4.2.1.7). Catalysed by altronate hydrolase: vfu_B01472.
Step 4: 2-Dehydro-3-deoxy-D-gluconate <=> 2-Dehydro-3-deoxy-6-phospho-D-gluconate. ATP + 2-Dehydro-3-deoxy-D-gluconate <=> ADP + 2-Dehydro-3-deoxy-6-phospho-D-gluconate (R01541, EC 2.7.1.45). Catalysed by 2-dehydro-3-deoxygluconokinase: vfu_A02210, vfu_B01231.
Step 5: 2-Dehydro-3-deoxy-6-phospho-D-gluconate <=> Pyruvate + D-Glyceraldehyde 3-phosphate. 2-Dehydro-3-deoxy-6-phospho-D-gluconate <=> D-Glyceraldehyde 3-phosphate + Pyruvate (R05605, EC 4.1.2.14). Catalysed by 2-dehydro-3-deoxyphosphogluconate aldolase / (4S)-4-hydroxy-2-oxoglutarate aldolase: vfu_A00536, vfu_A02209, vfu_B01230.

Arginine succinyltransferase pathway, arginine => glutamate (module M00879, complete in this genome)
Step 1: L-Arginine <=> N2-Succinyl-L-arginine. Succinyl-CoA + L-Arginine <=> CoA + N2-Succinyl-L-arginine (R00832, EC 2.3.1.109). Catalysed by arginine N-succinyltransferase: vfu_A00645, vfu_B00709, vfu_B00710.
Step 2: N2-Succinyl-L-arginine <=> N2-Succinyl-L-ornithine. N2-Succinyl-L-arginine + 2 H2O <=> N2-Succinyl-L-ornithine + CO2 + 2 Ammonia (R04189, EC 3.5.3.23). Catalysed by succinylarginine dihydrolase: vfu_B00707.
Step 3: N2-Succinyl-L-ornithine <=> N-Succinyl-L-glutamate 5-semialdehyde. N2-Succinyl-L-ornithine + 2-Oxoglutarate <=> N-Succinyl-L-glutamate 5-semialdehyde + L-Glutamate (R04217, EC 2.6.1.81). Catalysed by succinylornithine aminotransferase: vfu_B00711.
Step 4: N-Succinyl-L-glutamate 5-semialdehyde <=> N-Succinyl-L-glutamate. N-Succinyl-L-glutamate 5-semialdehyde + NAD+ + H2O <=> N-Succinyl-L-glutamate + NADH + H+ (R05049, EC 1.2.1.71). Catalysed by succinylglutamic semialdehyde dehydrogenase: vfu_A00646, vfu_B00708.
Step 5: N-Succinyl-L-glutamate <=> L-Glutamate. N-Succinyl-L-glutamate + H2O <=> L-Glutamate + Succinate (R00411, EC 3.5.1.96). Catalysed by succinylglutamate desuccinylase: vfu_A02107, vfu_B00706.

Molybdenum cofactor biosynthesis, GTP => molybdenum cofactor (module M00880, complete in this genome)
Step 1: GTP <=> (8S)-3',8-Cyclo-7,8-dihydroguanosine 5'-triphosphate. GTP + S-Adenosyl-L-methionine + Reduced acceptor <=> (8S)-3',8-Cyclo-7,8-dihydroguanosine 5'-triphosphate + 5'-Deoxyadenosine + L-Methionine + Acceptor (R09394, EC 4.1.99.22). Catalysed by GTP 3',8-cyclase: vfu_A02578.
Step 2: (8S)-3',8-Cyclo-7,8-dihydroguanosine 5'-triphosphate <=> Precursor Z. (8S)-3',8-Cyclo-7,8-dihydroguanosine 5'-triphosphate + H2O <=> Precursor Z + Diphosphate (R11372, EC 4.6.1.17). Catalysed by cyclic pyranopterin monophosphate synthase: vfu_A02576.
Step 3: Precursor Z <=> Molybdopterin. Precursor Z + 2 Thiocarboxy-[sulfur-carrier protein] <=> Molybdopterin + 2 Sulfur-carrier protein (R09395, EC 2.8.1.12). Catalysed by molybdopterin synthase catalytic subunit: vfu_A02574.
Step 4: Molybdopterin <=> Adenylated molybdopterin. ATP + Molybdopterin <=> Diphosphate + Adenylated molybdopterin (R09726, EC 2.7.7.75). Catalysed by molybdopterin adenylyltransferase: vfu_A02577.
Step 5: Adenylated molybdopterin <=> Molybdoenzyme molybdenum cofactor. Adenylated molybdopterin + Molybdate <=> Molybdoenzyme molybdenum cofactor + AMP + H2O (R09735, EC 2.10.1.1). Catalysed by molybdopterin molybdotransferase: vfu_A01868, vfu_B00100.

Adenine ribonucleotide biosynthesis, IMP => ADP,ATP (module M00049, complete in this genome)
Step 1: IMP <=> N6-(1,2-Dicarboxyethyl)-AMP. GTP + IMP + L-Aspartate <=> GDP + Orthophosphate + N6-(1,2-Dicarboxyethyl)-AMP (R01135, EC 6.3.4.4). Catalysed by adenylosuccinate synthase: vfu_A00660, vfu_B00034.
Step 2: N6-(1,2-Dicarboxyethyl)-AMP <=> AMP. N6-(1,2-Dicarboxyethyl)-AMP <=> Fumarate + AMP (R01083, EC 4.3.2.2). Catalysed by adenylosuccinate lyase: vfu_A01583.
Step 3: AMP <=> ADP. ATP + AMP <=> 2 ADP (R00127, EC 2.7.4.3). Catalysed by adenylate kinase: vfu_A02614.
Step 4: ADP <=> ATP. ATP + NDP <=> ADP + Nucleoside triphosphate (R00331, EC 2.7.4.6). Catalysed by nucleoside-diphosphate kinase: vfu_A02779.

CMP-KDO biosynthesis, ribulose-5P => CMP-KDO (module M00063, complete in this genome)
Step 1: D-Ribulose 5-phosphate <=> D-Arabinose 5-phosphate. D-Arabinose 5-phosphate <=> D-Ribulose 5-phosphate (R01530, EC 5.3.1.13). Catalysed by arabinose-5-phosphate isomerase: vfu_A00738.
Step 2: D-Arabinose 5-phosphate <=> 3-Deoxy-D-manno-octulosonate 8-phosphate. 3-Deoxy-D-manno-octulosonate 8-phosphate + Orthophosphate <=> Phosphoenolpyruvate + D-Arabinose 5-phosphate + H2O (R03254, EC 2.5.1.55). Catalysed by 2-dehydro-3-deoxyphosphooctonate aldolase (KDO 8-P synthase): vfu_A01146.
Step 3: 3-Deoxy-D-manno-octulosonate 8-phosphate <=> 3-Deoxy-D-manno-octulosonate. 3-Deoxy-D-manno-octulosonate 8-phosphate + H2O <=> 3-Deoxy-D-manno-octulosonate + Orthophosphate (R03350, EC 3.1.3.45). Catalysed by 3-deoxy-D-manno-octulosonate 8-phosphate phosphatase (KDO 8-P phosphatase): vfu_A00737.
Step 4: 3-Deoxy-D-manno-octulosonate <=> CMP-3-deoxy-D-manno-octulosonate. CTP + 3-Deoxy-D-manno-octulosonate <=> Diphosphate + CMP-3-deoxy-D-manno-octulosonate (R03351, EC 2.7.7.38). Catalysed by 3-deoxy-manno-octulosonate cytidylyltransferase (CMP-KDO synthetase): vfu_A02385.

C1-unit interconversion, prokaryotes (module M00140, complete in this genome)
Step 1: Tetrahydrofolate <=> 5,10-Methylenetetrahydrofolate. 5,10-Methylenetetrahydrofolate + Glycine + H2O <=> Tetrahydrofolate + L-Serine (R00945, EC 2.1.2.1). Catalysed by glycine hydroxymethyltransferase: vfu_A02660, vfu_B01364.
Step 2: 5,10-Methylenetetrahydrofolate <=> 5,10-Methenyltetrahydrofolate. 5,10-Methylenetetrahydrofolate + NADP+ <=> 5,10-Methenyltetrahydrofolate + NADPH (R01220, EC 1.5.1.5). Catalysed by methylenetetrahydrofolate dehydrogenase (NADP+) / methenyltetrahydrofolate cyclohydrolase: vfu_A02462.
Step 3: 5,10-Methenyltetrahydrofolate <=> 10-Formyltetrahydrofolate. 5,10-Methenyltetrahydrofolate + H2O <=> 10-Formyltetrahydrofolate + H+ (R01655, EC 3.5.4.9). Catalysed by methylenetetrahydrofolate dehydrogenase (NADP+) / methenyltetrahydrofolate cyclohydrolase: vfu_A02462.
Step 4: 10-Formyltetrahydrofolate <=> Tetrahydrofolate. Tetrahydrofolate + Formate + ATP <=> ADP + Orthophosphate + 10-Formyltetrahydrofolate (R00943, EC 6.3.4.3). Catalysed by formate--tetrahydrofolate ligase: vfu_B00107.

Histidine degradation, histidine => N-formiminoglutamate => glutamate (module M00045, complete in this genome)
Step 1: L-Histidine <=> Urocanate. L-Histidine <=> Urocanate + Ammonia (R01168, EC 4.3.1.3). Catalysed by histidine ammonia-lyase: vfu_A01520, vfu_A02155.
Step 2: Urocanate <=> 4-Imidazolone-5-propanoate. 4-Imidazolone-5-propanoate <=> Urocanate + H2O (R02914, EC 4.2.1.49). Catalysed by urocanate hydratase: vfu_A02154.
Step 3: 4-Imidazolone-5-propanoate <=> N-Formimino-L-glutamate. 4-Imidazolone-5-propanoate + H2O <=> N-Formimino-L-glutamate (R02288, EC 3.5.2.7). Catalysed by imidazolonepropionase: vfu_A02152.
Step 4: N-Formimino-L-glutamate <=> N-Formyl-L-glutamate. Reaction R02286. No gene is listed for this step.
Step 5: N-Formyl-L-glutamate <=> L-Glutamate. Reaction R00525. No gene is listed for this step.
Alternative to steps 4-5: N-Formimino-L-glutamate <=> L-Glutamate. N-Formimino-L-glutamate + H2O <=> L-Glutamate + Formamide (R02285, EC 3.5.3.8). Catalysed by formiminoglutamase: vfu_A02153.

Assimilatory sulfate reduction, sulfate => H2S (module M00176, complete in this genome)
Step 1: Sulfate <=> Adenylyl sulfate. ATP + Sulfate <=> Diphosphate + Adenylyl sulfate (R00529, EC 2.7.7.4). Catalysed by sulfate adenylyltransferase subunit 1: vfu_A00703; sulfate adenylyltransferase subunit 2: vfu_A00701.
Step 2: Adenylyl sulfate <=> 3'-Phosphoadenylyl sulfate. ATP + Adenylyl sulfate <=> ADP + 3'-Phosphoadenylyl sulfate (R00509, EC 2.7.1.25). Catalysed by adenylylsulfate kinase: vfu_A00705.
Step 3: 3'-Phosphoadenylyl sulfate <=> Sulfite. Thioredoxin + 3'-Phosphoadenylyl sulfate <=> Thioredoxin disulfide + Sulfite + Adenosine 3',5'-bisphosphate (R02021, EC 1.8.4.8). Catalysed by phosphoadenosine phosphosulfate reductase: vfu_A03133.
Step 4: Sulfite <=> Hydrogen sulfide. Hydrogen sulfide + 3 NADP+ + 3 H2O <=> Sulfite + 3 NADPH + 3 H+ (R00858, EC 1.8.1.2). Catalysed by sulfite reductase (NADPH) flavoprotein alpha-component: vfu_A03135; sulfite reductase (NADPH) hemoprotein beta-component: vfu_A03134.

Glycine cleavage system (module M00621, complete in this genome)
Step 1: Glycine + Lipoylprotein <=> [Protein]-S8-aminomethyldihydrolipoyllysine + CO2 (R03425, EC 1.4.4.2). Catalysed by glycine cleavage system P protein (glycine dehydrogenase): vfu_B01361.
Step 2: [Protein]-S8-aminomethyldihydrolipoyllysine + Tetrahydrofolate <=> Dihydrolipoylprotein + 5,10-Methylenetetrahydrofolate + Ammonia (R04125, EC 2.1.2.10). Catalysed by glycine cleavage system T protein (aminomethyltransferase): vfu_B01366.
Step 3: Dihydrolipoylprotein <=> Lipoylprotein. Dihydrolipoylprotein + NAD+ <=> Lipoylprotein + NADH + H+ (R03815, EC 1.8.1.4). Catalysed by dihydrolipoyl dehydrogenase: vfu_A00882, vfu_B00911.
Step 4: From the substrate of step 2: Glycine + Tetrahydrofolate <=> Ammonia + 5,10-Methylenetetrahydrofolate. Glycine + Tetrahydrofolate + NAD+ <=> 5,10-Methylenetetrahydrofolate + Ammonia + CO2 + NADH + H+ (R01221, EC 1.4.1.27). Catalysed by glycine cleavage system P protein (glycine dehydrogenase): vfu_B01361; dihydrolipoyl dehydrogenase: vfu_A00882, vfu_B00911; glycine cleavage system T protein (aminomethyltransferase): vfu_B01366.

Galactose degradation, Leloir pathway, galactose => alpha-D-glucose-1P (module M00632, complete in this genome)
Step 1: D-Galactose <=> alpha-D-Galactose (R10619, EC 5.1.3.3). Catalysed by aldose 1-epimerase: vfu_A02848.
Step 2: alpha-D-Galactose <=> alpha-D-Galactose 1-phosphate. ATP + alpha-D-Galactose <=> ADP + alpha-D-Galactose 1-phosphate (R01092, EC 2.7.1.6). Catalysed by galactokinase: vfu_A01170.
Step 3: alpha-D-Galactose 1-phosphate + UDP-glucose <=> UDP-alpha-D-galactose + D-Glucose 1-phosphate. UDP-glucose + alpha-D-Galactose 1-phosphate <=> D-Glucose 1-phosphate + UDP-alpha-D-galactose (R00955, EC 2.7.7.12). Catalysed by UDPglucose--hexose-1-phosphate uridylyltransferase: vfu_A01169.
Step 4: UDP-alpha-D-galactose <=> UDP-glucose. UDP-glucose <=> UDP-alpha-D-galactose (R00291, EC 5.1.3.2). Catalysed by UDP-glucose 4-epimerase: vfu_A01168, vfu_B01392.

Leucine biosynthesis, 2-oxoisovalerate => 2-oxoisocaproate (module M00432, complete in this genome)
Step 1: 3-Methyl-2-oxobutanoic acid + Acetyl-CoA <=> alpha-Isopropylmalate. alpha-Isopropylmalate + CoA <=> Acetyl-CoA + 3-Methyl-2-oxobutanoic acid + H2O (R01213, EC 2.3.3.13). Catalysed by 2-isopropylmalate synthase: vfu_A00808, vfu_B00735.
Step 2: alpha-Isopropylmalate => (2R,3S)-3-Isopropylmalate. alpha-Isopropylmalate <=> 2-Isopropylmaleate + H2O (R03968, EC 4.2.1.33). Catalysed by 3-isopropylmalate/(R)-2-methylmalate dehydratase large subunit: vfu_A00806; 3-isopropylmalate/(R)-2-methylmalate dehydratase small subunit: vfu_A00805. Then: (2R,3S)-3-Isopropylmalate <=> 2-Isopropylmaleate + H2O (R04001, EC 4.2.1.33). Catalysed by 3-isopropylmalate/(R)-2-methylmalate dehydratase large subunit: vfu_A00806; 3-isopropylmalate/(R)-2-methylmalate dehydratase small subunit: vfu_A00805.
Step 3: (2R,3S)-3-Isopropylmalate <=> 4-Methyl-2-oxopentanoate. (2R,3S)-3-Isopropylmalate + NAD+ <=> (2S)-2-Isopropyl-3-oxosuccinate + NADH + H+ (R04426, EC 1.1.1.85). Catalysed by 3-isopropylmalate dehydrogenase: vfu_A00807. Then: 4-Methyl-2-oxopentanoate + CO2 <=> (2S)-2-Isopropyl-3-oxosuccinate (R01652). Non-enzymatic.

Fatty acid biosynthesis, initiation (module M00082, complete in this genome)
Step 1: Acetyl-CoA <=> Malonyl-CoA. ATP + Acetyl-CoA + HCO3- <=> ADP + Orthophosphate + Malonyl-CoA (R00742, EC 6.4.1.2). Catalysed by acetyl-CoA carboxylase, biotin carboxylase subunit: vfu_A00069; acetyl-CoA carboxylase carboxyl transferase subunit alpha: vfu_A01085; acetyl-CoA carboxylase carboxyl transferase subunit beta: vfu_A02601, vfu_B00914; acetyl-CoA carboxylase biotin carboxyl carrier protein: vfu_A00068.
Step 2: Malonyl-CoA <=> Malonyl-[acyl-carrier protein]. Malonyl-CoA + Acyl-carrier protein <=> CoA + Malonyl-[acyl-carrier protein] (R01626, EC 2.3.1.39). Catalysed by [acyl-carrier-protein] S-malonyltransferase: vfu_A01307.
Step 3: From the substrate of step 1: Acetyl-CoA <=> Acetyl-[acyl-carrier protein]. Reaction R01624. No gene is listed for this step.
Step 4: Acetyl-[acyl-carrier protein] + Malonyl-[acyl-carrier protein] <=> Acetoacetyl-[acp]. Reaction R04355 (vfu_A01213, vfu_A01515, vfu_A01310, vfu_A01512), as in step 1 of module M00083.
Alternative to steps 3-4: Acetyl-CoA + Malonyl-[acyl-carrier protein] <=> Acetoacetyl-[acp]. Acetyl-CoA + Malonyl-[acyl-carrier protein] <=> Acetoacetyl-[acp] + CoA + CO2 (R10707, EC 2.3.1.180). Catalysed by 3-oxoacyl-[acyl-carrier-protein] synthase III: vfu_A00110, vfu_A01306, vfu_B00433.

Glycogen biosynthesis, glucose-1P => glycogen/starch (module M00854, complete in this genome)
Step 1: D-Glucose 1-phosphate <=> UDP-glucose. UTP + D-Glucose 1-phosphate <=> Diphosphate + UDP-glucose (R00289, EC 2.7.7.9). Catalysed by UTP--glucose-1-phosphate uridylyltransferase: vfu_A03122.
Step 2: UDP-glucose <=> Amylose. Reaction R00292. No gene is listed for this step.
Step 3: From the substrate of step 1: D-Glucose 1-phosphate <=> ADP-glucose. ATP + D-Glucose 1-phosphate <=> Diphosphate + ADP-glucose (R00948, EC 2.7.7.27). Catalysed by glucose-1-phosphate adenylyltransferase: vfu_A01616, vfu_B00329.
Step 4: ADP-glucose <=> Amylose. ADP-glucose + Amylose <=> ADP + Amylose (R02421, EC 2.4.1.21). Catalysed by starch synthase: vfu_A01617.
Step 5: Amylose <=> Starch (R02110, EC 2.4.1.18). Catalysed by 1,4-alpha-glucan branching enzyme: vfu_B01009.

Lipoic acid biosynthesis, plants and bacteria, octanoyl-ACP => dihydrolipoyl-E2/H (module M00881, complete in this genome)
Step 1: Octanoyl-[acp] <=> [Lipoyl-carrier protein E2]-N6-octanoyl-L-lysine. Octanoyl-[acp] + Lipoyl-carrier protein E2 <=> [Lipoyl-carrier protein E2]-N6-octanoyl-L-lysine + Acyl-carrier protein (R12427, EC 2.3.1.181). Catalysed by lipoyl(octanoyl) transferase: vfu_A02657.
Step 2: [Lipoyl-carrier protein E2]-N6-octanoyl-L-lysine <=> Enzyme N6-(dihydrolipoyl)lysine. [Lipoyl-carrier protein E2]-N6-octanoyl-L-lysine + [Fe-S] cluster scaffold protein carrying a [4Fe-4S]2+ cluster + 2 S-Adenosyl-L-methionine + 2 Reduced [2Fe-2S] ferredoxin + 8 H+ <=> Enzyme N6-(dihydrolipoyl)lysine + [Fe-S] cluster scaffold protein + 2 Hydrogen sulfide + 4 Fe2+ + 2 L-Methionine + 2 5'-Deoxyadenosine + 2 Oxidized [2Fe-2S] ferredoxin (R12423, EC 2.8.1.8). Catalysed by lipoyl synthase: vfu_A02658.
Step 3: From the substrate of step 1: Octanoyl-[acp] <=> [Glycine cleavage system H]-N6-octanoyl-L-lysine. Octanoyl-[acp] + Glycine cleavage system H <=> [Glycine cleavage system H]-N6-octanoyl-L-lysine + Acyl-carrier protein (R12428, EC 2.3.1.181). Catalysed by lipoyl(octanoyl) transferase: vfu_A02657.
Step 4: [Glycine cleavage system H]-N6-octanoyl-L-lysine <=> Dihydrolipoylprotein. [Glycine cleavage system H]-N6-octanoyl-L-lysine + [Fe-S] cluster scaffold protein carrying a [4Fe-4S]2+ cluster + 2 S-Adenosyl-L-methionine + 2 Reduced [2Fe-2S] ferredoxin + 8 H+ <=> Dihydrolipoylprotein + [Fe-S] cluster scaffold protein + 2 Hydrogen sulfide + 4 Fe2+ + 2 L-Methionine + 2 5'-Deoxyadenosine + 2 Oxidized [2Fe-2S] ferredoxin (R12424, EC 2.8.1.8). Catalysed by lipoyl synthase: vfu_A02658.

Guanine ribonucleotide degradation, GMP => Urate (module M00959, complete in this genome)
Step 1: GMP <=> Guanosine. GMP + H2O <=> Guanosine + Orthophosphate (R01227, EC 3.1.3.5). Catalysed by 5'-nucleotidase: vfu_B00241; 5'/3'-nucleotidase: vfu_A02985, vfu_B01496; 5'-nucleotidase / UDP-sugar diphosphatase: vfu_A01148.
Step 2: Guanosine <=> Guanine. Guanosine + Orthophosphate <=> Guanine + alpha-D-Ribose 1-phosphate (R02147, EC 2.4.2.1). Catalysed by purine-nucleoside phosphorylase: vfu_B01202; purine-nucleoside phosphorylase: vfu_A02877, vfu_B01062; purine-nucleoside/S-methyl-5'-thioadenosine phosphorylase / adenosine deaminase: vfu_A01008; purine/pyrimidine-nucleoside phosphorylase: vfu_B00803.
Step 3: Guanine <=> Xanthine. Guanine + H2O <=> Xanthine + Ammonia (R01676, EC 3.5.4.3). Catalysed by guanine deaminase: vfu_B00184.
Step 4: Xanthine <=> Urate. Reaction R02103 (vfu_B00189, vfu_B00188), as in step 7 of module M00958.

Thiamine salvage pathway, HMP/HET => TMP (module M00899, complete in this genome)
Step 1: 5-(2-Hydroxyethyl)-4-methylthiazole <=> 4-Methyl-5-(2-phosphooxyethyl)thiazole. ATP + 5-(2-Hydroxyethyl)-4-methylthiazole <=> ADP + 4-Methyl-5-(2-phosphooxyethyl)thiazole (R04448, EC 2.7.1.50). Catalysed by hydroxyethylthiazole kinase: vfu_A01490, vfu_B00549.
Step 2: New starting compound: 4-Amino-5-hydroxymethyl-2-methylpyrimidine <=> 4-Amino-2-methyl-5-(phosphooxymethyl)pyrimidine. ATP + 4-Amino-5-hydroxymethyl-2-methylpyrimidine <=> ADP + 4-Amino-2-methyl-5-(phosphooxymethyl)pyrimidine (R03471, EC 2.7.1.49). Catalysed by hydroxymethylpyrimidine/phosphomethylpyrimidine kinase: vfu_A01491, vfu_B00544.
Step 3: 4-Amino-2-methyl-5-(phosphooxymethyl)pyrimidine <=> 4-Amino-5-hydroxymethyl-2-methylpyrimidine diphosphate. Reaction R04509 (vfu_A01491, vfu_B00544), as in step 7 of module M00127.
Step 4: 4-Amino-5-hydroxymethyl-2-methylpyrimidine diphosphate + 4-Methyl-5-(2-phosphooxyethyl)thiazole <=> Thiamin monophosphate. 4-Amino-5-hydroxymethyl-2-methylpyrimidine diphosphate + 4-Methyl-5-(2-phosphooxyethyl)thiazole <=> Diphosphate + Thiamin monophosphate (R03223, EC 2.5.1.3). Catalysed by thiamine-phosphate pyrophosphorylase: vfu_A00369, vfu_A01489.

Serine biosynthesis, glycerate-3P => serine (module M00020, complete in this genome)
Step 1: 3-Phospho-D-glycerate <=> 3-Phosphonooxypyruvate. 3-Phospho-D-glycerate + NAD+ <=> 3-Phosphonooxypyruvate + NADH + H+ (R01513, EC 1.1.1.95). Catalysed by D-3-phosphoglycerate dehydrogenase / 2-oxoglutarate reductase: vfu_A00816, vfu_B00089.
Step 2: 3-Phosphonooxypyruvate <=> O-Phospho-L-serine. O-Phospho-L-serine + 2-Oxoglutarate <=> 3-Phosphonooxypyruvate + L-Glutamate (R04173, EC 2.6.1.52). Catalysed by phosphoserine aminotransferase: vfu_A02295.
Step 3: O-Phospho-L-serine <=> L-Serine. O-Phospho-L-serine + H2O <=> L-Serine + Orthophosphate (R00582, EC 3.1.3.3). Catalysed by phosphoserine phosphatase: vfu_A02875.

Phenylalanine biosynthesis, chorismate => phenylpyruvate => phenylalanine (module M00024, complete in this genome)
Step 1: Chorismate <=> Prephenate (R01715, EC 5.4.99.5). Catalysed by chorismate mutase / prephenate dehydratase: vfu_A01003; chorismate mutase / prephenate dehydrogenase: vfu_A00994.
Step 2: Prephenate <=> Phenylpyruvate. Prephenate <=> Phenylpyruvate + H2O + CO2 (R01373, EC 4.2.1.51, 4.2.1.91). Catalysed by cyclohexadienyl dehydratase: vfu_A00354; prephenate dehydratase: vfu_B00636; chorismate mutase / prephenate dehydratase: vfu_A01003.
Step 3: Phenylpyruvate <=> L-Phenylalanine. L-Phenylalanine + 2-Oxoglutarate <=> Phenylpyruvate + L-Glutamate (R00694, EC 2.6.1.1, 2.6.1.57, 2.6.1.9). Catalysed by aspartate aminotransferase: vfu_B00279; histidinol-phosphate aminotransferase: vfu_A01593, vfu_B00850; aromatic-amino-acid transaminase: vfu_A01282, vfu_A01766.

Proline biosynthesis, glutamate => proline (module M00015, complete in this genome)
Step 1: L-Glutamate <=> L-Glutamyl 5-phosphate. ATP + L-Glutamate <=> ADP + L-Glutamyl 5-phosphate (R00239, EC 2.7.2.11). Catalysed by glutamate 5-kinase: vfu_A01056.
Step 2: L-Glutamyl 5-phosphate <=> L-Glutamate 5-semialdehyde. L-Glutamate 5-semialdehyde + Orthophosphate + NADP+ <=> L-Glutamyl 5-phosphate + NADPH + H+ (R03313, EC 1.2.1.41). Catalysed by glutamate-5-semialdehyde dehydrogenase: vfu_A01057.
Step 3: L-Glutamate 5-semialdehyde <=> (S)-1-Pyrroline-5-carboxylate. L-Glutamate 5-semialdehyde <=> (S)-1-Pyrroline-5-carboxylate + H2O (R03314). Non-enzymatic.
Step 4: (S)-1-Pyrroline-5-carboxylate <=> L-Proline. L-Proline + NADP+ <=> (S)-1-Pyrroline-5-carboxylate + NADPH + H+ (R01251, EC 1.5.1.2). Catalysed by pyrroline-5-carboxylate reductase: vfu_A03052, vfu_B00913, vfu_B01490.

Betaine biosynthesis, choline => betaine (module M00555, complete in this genome)
Step 1: Choline <=> Betaine aldehyde. Choline + Acceptor <=> Betaine aldehyde + Reduced acceptor (R01025, EC 1.1.99.1). Catalysed by choline dehydrogenase: vfu_A00378.
Step 2: Betaine aldehyde <=> Betaine. Betaine aldehyde + NAD+ + H2O <=> Betaine + NADH + 2 H+ (R02565, EC 1.2.1.8). Catalysed by betaine-aldehyde dehydrogenase: vfu_A00380. Alternatively: Betaine aldehyde + NADP+ + H2O <=> Betaine + NADPH + 2 H+ (R02566, EC 1.2.1.8). Catalysed by betaine-aldehyde dehydrogenase: vfu_A00380.

Dissimilatory nitrate reduction, nitrate => ammonia (module M00530, complete in this genome)
Step 1: Nitrate <=> Nitrite. Nitrite + Acceptor + H2O <=> Nitrate + Reduced acceptor (R00798, EC 1.7.99.-). Catalysed by assimilatory nitrate reductase catalytic subunit: vfu_A01556; nitrate reductase (cytochrome): vfu_B00312; nitrate reductase (cytochrome), electron transfer subunit: vfu_B00313. Alternatively: 2 Ferrocytochrome + Nitrate <=> 2 Ferricytochrome + Nitrite + H2O (R03071, EC 1.9.6.1). Catalysed by nitrate reductase (cytochrome): vfu_B00312.
Step 2: Nitrite <=> Ammonia. Ammonia + 3 NAD+ + 2 H2O <=> Nitrite + 3 NADH + 3 H+ (R00787, EC 1.7.1.15). Catalysed by nitrite reductase (NADH) large subunit: vfu_A01564, vfu_B00443; nitrite reductase (NADH) small subunit: vfu_A01565, vfu_B00442.

Phosphatidylethanolamine (PE) biosynthesis, PA => PS => PE (module M00093, complete in this genome)
Step 1: Phosphatidate <=> CDP-diacylglycerol. CTP + Phosphatidate <=> Diphosphate + CDP-diacylglycerol (R01799, EC 2.7.7.41). Catalysed by phosphatidate cytidylyltransferase: vfu_A01074, vfu_A02449.
Step 2: CDP-diacylglycerol <=> Phosphatidylserine. CDP-diacylglycerol + L-Serine <=> CMP + Phosphatidylserine (R01800, EC 2.7.8.8). Catalysed by CDP-diacylglycerol---serine O-phosphatidyltransferase: vfu_A00050.
Step 3: Phosphatidylserine <=> Phosphatidylethanolamine. Phosphatidylserine <=> Phosphatidylethanolamine + CO2 (R02055, EC 4.1.1.65). Catalysed by phosphatidylserine decarboxylase: vfu_A00024.

Arginine biosynthesis, ornithine => arginine (module M00844, complete in this genome)
Step 1: Carbamoyl phosphate + L-Ornithine <=> L-Citrulline. Carbamoyl phosphate + L-Ornithine <=> Orthophosphate + L-Citrulline (R01398, EC 2.1.3.3). Catalysed by ornithine carbamoyltransferase: vfu_A00561, vfu_A00751.
Step 2: L-Citrulline + L-Aspartate <=> N-(L-Arginino)succinate. ATP + L-Citrulline + L-Aspartate <=> AMP + Diphosphate + N-(L-Arginino)succinate (R01954, EC 6.3.4.5). Catalysed by argininosuccinate synthase: vfu_A00622.
Step 3: N-(L-Arginino)succinate <=> L-Arginine + Fumarate. N-(L-Arginino)succinate <=> Fumarate + L-Arginine (R01086, EC 4.3.2.1). Catalysed by argininosuccinate lyase / amino-acid N-acetyltransferase: vfu_A00624.

Cysteine biosynthesis, serine => cysteine (module M00021, complete in this genome)
Step 1: L-Serine <=> O-Acetyl-L-serine. L-Serine + Acetyl-CoA <=> O-Acetyl-L-serine + CoA (R00586, EC 2.3.1.30). Catalysed by serine O-acetyltransferase: vfu_A00616.
Step 2: O-Acetyl-L-serine + Hydrogen sulfide <=> L-Cysteine. O-Acetyl-L-serine + Hydrogen sulfide <=> L-Cysteine + Acetate (R00897, EC 2.5.1.47). Catalysed by cysteine synthase: vfu_A01410, vfu_A02635.

Polyamine biosynthesis, arginine => ornithine => putrescine (module M00134, complete in this genome)
Step 1: L-Arginine <=> L-Ornithine. L-Arginine + H2O <=> L-Ornithine + Urea (R00551, EC 3.5.3.1). Catalysed by arginase: vfu_B00012, vfu_B01502.
Step 2: L-Ornithine <=> Putrescine. L-Ornithine <=> Putrescine + CO2 (R00670, EC 4.1.1.17). Catalysed by ornithine decarboxylase: vfu_A02026.

Glutathione biosynthesis, glutamate => glutathione (module M00118, complete in this genome)
Step 1: L-Glutamate <=> gamma-L-Glutamyl-L-cysteine. ATP + L-Glutamate + L-Cysteine <=> ADP + Orthophosphate + gamma-L-Glutamyl-L-cysteine (R00894, EC 6.3.2.2). Catalysed by glutamate---cysteine ligase: vfu_A02967.
Step 2: gamma-L-Glutamyl-L-cysteine <=> Glutathione. ATP + gamma-L-Glutamyl-L-cysteine + Glycine <=> ADP + Orthophosphate + Glutathione (R00497, EC 6.3.2.3). Catalysed by glutathione synthase: vfu_A03046.

Phosphate acetyltransferase-acetate kinase pathway, acetyl-CoA => acetate (module M00579, complete in this genome)
Step 1: Acetyl-CoA <=> Acetyl phosphate. Acetyl-CoA + Orthophosphate <=> CoA + Acetyl phosphate (R00230, EC 2.3.1.8). Catalysed by phosphate acetyltransferase: vfu_A01541; putative phosphotransacetylase: vfu_A00324.
Step 2: Acetyl phosphate <=> Acetate. ATP + Acetate <=> ADP + Acetyl phosphate (R00315, EC 2.7.2.1). Catalysed by acetate kinase: vfu_A01542, vfu_B00489.

Glycogen degradation, glycogen => glucose-6P (module M00855, complete in this genome)
Step 1: Starch <=> D-Glucose 1-phosphate. Starch + Orthophosphate <=> Amylose + D-Glucose 1-phosphate (R02111, EC 2.4.1.1). Catalysed by glycogen phosphorylase: vfu_B01007; 4-alpha-glucanotransferase: vfu_B01008; pullulanase: vfu_A00553.
Step 2: D-Glucose 1-phosphate <=> D-Glucose 6-phosphate (R08639, EC 5.4.2.2). Catalysed by phosphoglucomutase: vfu_A01226.

Proline degradation, proline => glutamate (module M00970, complete in this genome)
Step 1: L-Proline <=> (S)-1-Pyrroline-5-carboxylate. L-Proline + Quinone <=> (S)-1-Pyrroline-5-carboxylate + Hydroquinone (R01253, EC 1.5.5.2). Catalysed by RHH-type transcriptional regulator, proline utilization regulon repressor / proline dehydrogenase / delta 1-pyrroline-5-carboxylate dehydrogenase: vfu_B00967.
Step 2: (S)-1-Pyrroline-5-carboxylate <=> L-Glutamate 5-semialdehyde. L-Glutamate 5-semialdehyde <=> (S)-1-Pyrroline-5-carboxylate + H2O (R03314). Non-enzymatic.
Step 3: L-Glutamate 5-semialdehyde <=> L-Glutamate. L-Glutamate 5-semialdehyde + NADP+ + H2O <=> L-Glutamate + NADPH + H+ (R13148, EC 1.2.1.88). Catalysed by RHH-type transcriptional regulator, proline utilization regulon repressor / proline dehydrogenase / delta 1-pyrroline-5-carboxylate dehydrogenase: vfu_B00967.

UDP-GlcA/GalA biosynthesis, UDP-Glc => UDP-GlcA => UDP-GalA (module M00999, complete in this genome)
Step 1: UDP-glucose <=> UDP-glucuronate. UDP-glucose + H2O + 2 NAD+ <=> UDP-glucuronate + 2 NADH + 2 H+ (R00286, EC 1.1.1.22). Catalysed by UDPglucose 6-dehydrogenase: vfu_A00116, vfu_A00134.
Step 2: UDP-glucuronate <=> UDP-D-galacturonate (R01385, EC 5.1.3.6). Catalysed by UDP-glucuronate 4-epimerase: vfu_A00124, vfu_A00151.

Reductive pentose phosphate cycle (Calvin cycle) (module M00165, partly present)
Step 1: CO2 + D-Ribulose 1,5-bisphosphate <=> 3-Phospho-D-glycerate. Reaction R00024. No gene is listed for this step.
Step 2: 3-Phospho-D-glycerate <=> 3-Phospho-D-glyceroyl phosphate. Reaction R01512 (vfu_A03036), as in step 4 of module M00003.
Step 3: 3-Phospho-D-glyceroyl phosphate <=> D-Glyceraldehyde 3-phosphate. Reaction R01061 (vfu_A02488, vfu_B01301), as in step 5 of module M00003.
Step 4: D-Glyceraldehyde 3-phosphate <=> Glycerone phosphate. Reaction R01015 (vfu_A00596), as in step 6 of module M00003.
Step 5: D-Glyceraldehyde 3-phosphate + Glycerone phosphate <=> D-Fructose 1,6-bisphosphate. Reaction R01068 (vfu_A03035), as in step 7 of module M00003.
Step 6: D-Fructose 1,6-bisphosphate <=> D-Fructose 6-phosphate. Reaction R00762 (vfu_A00577, vfu_A00720), as in step 8 of module M00003.
Step 7: D-Fructose 6-phosphate + D-Glyceraldehyde 3-phosphate <=> D-Erythrose 4-phosphate + D-Xylulose 5-phosphate. Reaction R01067 (vfu_A03040, vfu_B00095), as in step 8 of module M00004.
Step 8: D-Erythrose 4-phosphate + Glycerone phosphate <=> Sedoheptulose 1,7-bisphosphate. Sedoheptulose 1,7-bisphosphate <=> Glycerone phosphate + D-Erythrose 4-phosphate (R01829, EC 4.1.2.13). Catalysed by fructose-bisphosphate aldolase, class II: vfu_A03035.
Step 9: From the product of step 7: D-Erythrose 4-phosphate + D-Fructose 6-phosphate <=> Sedoheptulose 7-phosphate + D-Glyceraldehyde 3-phosphate. Reaction R08575 (vfu_B00096), as in step 7 of module M00004.
Step 10: From the product of step 8: Sedoheptulose 1,7-bisphosphate <=> Sedoheptulose 7-phosphate. Reaction R01845. No gene is listed for this step.
Step 11: Sedoheptulose 7-phosphate + D-Glyceraldehyde 3-phosphate <=> D-Ribose 5-phosphate + D-Xylulose 5-phosphate. Reaction R01641 (vfu_A03040, vfu_B00095), as in step 6 of module M00004.
Step 12: D-Ribose 5-phosphate <=> D-Ribulose 5-phosphate. Reaction R01056 (vfu_A00817), as in step 5 of module M00004.
Step 13: From the product of step 11: D-Xylulose 5-phosphate <=> D-Ribulose 5-phosphate. Reaction R01529 (vfu_A00638), as in step 4 of module M00004.
Step 14: D-Ribulose 5-phosphate <=> D-Ribulose 1,5-bisphosphate. ATP + D-Ribulose 5-phosphate <=> ADP + D-Ribulose 1,5-bisphosphate (R01523, EC 2.7.1.19). Catalysed by phosphoribulokinase: vfu_A00649.

Tetrahydrofolate biosynthesis, GTP => THF (module M00126, partly present)
Step 1: GTP <=> Formamidopyrimidine nucleoside triphosphate. Reaction R00428 (vfu_B00101), as in step 1 of module M00988.
Step 2: Formamidopyrimidine nucleoside triphosphate <=> 2,5-Diaminopyrimidine nucleoside triphosphate. Reaction R05046 (vfu_B00101), as in step 2 of module M00988.
Step 3: 2,5-Diaminopyrimidine nucleoside triphosphate <=> 2,5-Diamino-6-(5'-triphosphoryl-3',4'-trihydroxy-2'-oxopentyl)-amino-4-oxopyrimidine. Reaction R05048 (vfu_B00101), as in step 3 of module M00988.
Step 4: 2,5-Diamino-6-(5'-triphosphoryl-3',4'-trihydroxy-2'-oxopentyl)-amino-4-oxopyrimidine <=> 7,8-Dihydroneopterin 3'-triphosphate. Reaction R04639 (vfu_B00101), as in step 4 of module M00988.
Step 5: 7,8-Dihydroneopterin 3'-triphosphate <=> Dihydroneopterin phosphate. Reaction R04638. No gene is listed for this step.
Step 6: Dihydroneopterin phosphate <=> 7,8-Dihydroneopterin. Reaction R04621. No gene is listed for this step.
Step 7: 7,8-Dihydroneopterin <=> 6-(Hydroxymethyl)-7,8-dihydropterin. 7,8-Dihydroneopterin <=> Glycolaldehyde + 6-(Hydroxymethyl)-7,8-dihydropterin (R03504, EC 4.1.2.25). Catalysed by 7,8-dihydroneopterin aldolase/epimerase/oxygenase: vfu_A02992.
Step 8: 6-(Hydroxymethyl)-7,8-dihydropterin <=> 6-Hydroxymethyl-7,8-dihydropterin diphosphate. ATP + 6-(Hydroxymethyl)-7,8-dihydropterin <=> AMP + 6-Hydroxymethyl-7,8-dihydropterin diphosphate (R03503, EC 2.7.6.3). Catalysed by 2-amino-4-hydroxy-6-hydroxymethyldihydropteridine diphosphokinase: vfu_A00891, vfu_A02991.
